L_lactis_310 (DriesClose/Validation-PaRMMoSaHN): L-aspartate degradation II (aerobic)
Organism: an organism or community that the file does not name
3 reactions and 1 gene.

1. L-Glutamate:ammonia ligase (ADP-forming) (rxn00187_c0), EC 6.3.1.2
   ATP + L-Glutamate + NH3 -> Phosphate + H+ + ADP + L-Glutamine  (cytosol)
   Genes: MAHDIM_12495

2. glutamine synthetase, putative (rxn31278_c0), EC 6.3.1.2
   ATP + NH3 + Undecaprenyl-diphospho-N-acetylmuramoyl-(N-acetylglucosamine)-L-alanyl-D-glutamyl-L-lysyl-D-alanyl-D-alanine -> Phosphate + H+ + ADP + Undecaprenyl-diphospho-N-acetylmuramoyl-(N-acetylglucosamine)-L-alanyl-D-glutaminyl-L-lysyl-D-alanyl-D-alanine  (cytosol)
   Genes: MAHDIM_12495

3. glutamine synthetase, putative (rxn31279_c0), EC 6.3.1.2
   ATP + NH3 + Undecaprenyl-diphospho-N-acetylmuramoyl--N-acetylglucosamine-L-ala-D-glu-meso-2-6-diaminopimeloyl-D-ala-D-ala -> Phosphate + H+ + ADP + Undecaprenyl-diphospho-N-acetylmuramoyl-(N-acetylglucosamine)-L-alanyl-D-glutaminyl-meso-2,6-diaminopimeloyl-D-alanyl-D-alanine  (cytosol)
   Genes: MAHDIM_12495